AGORA2 Campylobacter coli 80352: Methionine and cysteine metabolism
Organism: Campylobacter coli 80352
20 reactions and 16 genes.

reaction | equation | compartment | EC | gene rule | PMID
5MTHCYST: Methyltransferase | 5 Methyltetrahydropteroyltri L glutamate + S-Adenosyl-L-homocysteine + H+ ⇌ S-Adenosyl-L-methionine + Tetrahydropteroyltri L glutamate | cytosol | 2.1.1.- | CCO14_RS06185 | -
AMTH3A3CPT: S-adenosyl-L-methionine:S-adenosyl-L-methionine 3-amino-3-carboxypropyltransferase | 3 S-Adenosyl-L-methionine ⇌ 3 5-Methylthioadenosine + 4 H+ + Nicotianamine | cytosol | - | CCO14_RS08310 | -
CYSTL: cystathionine b-lyase | L-cystathionine + H2O → L-homocysteine + Ammonium + Pyruvate | cytosol | 4.4.1.8 | FOC43_RS00630 [WP_002783851.1] or CCO14_RS06100 | -
AHSERL3: O-Acetyl-L-homoserine acetate-lyase | O-Acetyl-L-homoserine + Reduced thioredoxin + thiosulfate(2-) ⇌ Acetate + H+ + L-homocysteine + Sulfite + Oxidized thioredoxin | cytosol | 2.5.1.49 | CCO14_RS01050 | -
CYSS3r: cysteine synthase (Thiosulfate) | O-Acetyl-L-serine + Reduced thioredoxin + thiosulfate(2-) ⇌ Acetate + L-cysteine + H+ + Sulfite + Oxidized thioredoxin | cytosol | 2.5.1.47 | CCO14_RS08310 | -
CYSDS: Cysteine Desulfhydrase | L-cysteine + H2O → Hydrogen sulfide + Ammonium + Pyruvate | cytosol | 4.4.1.1 | CCO14_RS06100 or FOC43_RS00630 [WP_002783851.1] | -
AHSERL2: O-acetylhomoserine (thiol)-lyase | O-Acetyl-L-homoserine + Hydrogen sulfide → Acetate + H+ + L-homocysteine | cytosol | 2.5.1.49 | CCO14_RS01050 | -
METS: Methionine Synthase | 5-Methyltetrahydrofolate + L-homocysteine → H+ + L-methionine + 5,6,7,8-Tetrahydrofolate | cytosol | 2.1.1.13 | - | -
METAT: Methionine Adenosyltransferase | ATP + H2O + L-methionine → S-Adenosyl-L-methionine + phosphate + Diphosphate | cytosol | 2.5.1.6 | CCO14_RS06600 | -
METSOXR1r: L-methionine-S-oxide reductase, reversible | L-Methionine Sulfoxide + Reduced thioredoxin ⇌ H2O + L-methionine + Oxidized thioredoxin | cytosol | 1.8.4.13, 1.8.4.14 | CCO14_RS01965 | -
MTHPTGHM: 5 methyltetrahydropteroyltriglutamate homocysteine S methyltransferase | 5 Methyltetrahydropteroyltri L glutamate + L-homocysteine → L-methionine + Tetrahydropteroyltri L glutamate | cytosol | 2.1.1.14 | CCO14_RS06185 | -
CYSS: cysteine synthase | O-Acetyl-L-serine + Hydrogen sulfide → Acetate + L-cysteine + H+ | cytosol | 2.5.1.47 | CCO14_RS08310 | -
SHSL2: O-succinylhomoserine lyase (H2S), irreversible | Hydrogen sulfide + O-Succinyl-L-homoserine → H+ + L-homocysteine + Succinate | cytosol | 4.2.99.9 | CCO14_RS01050 | -
HMR_6515: 3-Mercaptopyruvate:Cyanide Sulfurtransferase | 3-mercaptopyruvate + Sulfite → Pyruvate + thiosulfate(2-) | cytosol | 2.8.1.2 | FOC43_RS07090 [WP_002779423.1] or CCO14_RS01285 | -
HSST: homoserine O-succinyltransferase | L-homoserine + Succinyl-CoA → CoA + O-Succinyl-L-homoserine | cytosol | 2.3.1.46 | WP_002779370.1 or CCO14_RS01065 | -
MCLOR: 3-Mercaptolactate:NAD+ Oxidoreductase | 3-Mercaptolactate + NAD+ ⇌ H+ + 3-mercaptopyruvate + NADH | cytosol | 1.1.1.27 | CCO14_RS08175 | -
MCPST: 3-Mercaptopyruvate Sulfurtransferase | hydrogen cyanide + 3-mercaptopyruvate → H+ + Pyruvate + thiocyanate | cytosol | 2.8.1.2 | FOC43_RS07090 [WP_002779423.1] or CCO14_RS01285 | -
RHCCE: S-ribosylhomocysteine cleavage enzyme | S-Ribosyl-L-homocysteine → 4,5-dihydroxy-2,3-pentanedione + L-homocysteine | cytosol | 4.4.1.21 | CCO14_RS06170 or WP_002777353.1 | -
SERATi: Serine acetyltransferase (EC 2.3.1.30) | Acetyl-CoA + L-serine → O-Acetyl-L-serine + CoA | cytosol | 2.3.1.30 | CCO14_RS07240 | -
r0060: L-Serine Ammonia-Lyase Ec:4.3.1.17 | L-serine → Ammonium + Pyruvate | cytosol | 4.3.1.17 | CCO14_RS09420 and CCO14_RS09420 | -